Lactobacillus plantarum strain Nizo2741 (Tjmoutinho/Lactobacillus): D-Glutamine and D-glutamate metabolism
Organism: Lactiplantibacillus plantarum
3 reactions and 3 genes.
The model file names no subsystems; reactions are grouped by the subsystem or pathway that their identifiers have in BiGG, VMH, KEGG or MetaCyc, so a group may be only a fragment of its pathway.

- L-Glutamate <=> D-Glutamate in the cytosol. glutamate racemase (EC 5.1.1.3), encoded by 1590_._208_._peg_._777 or 1590_._208_._peg_._1064.
- ATP + D-Glutamate + UDP-N-acetylmuramoyl-L-alanine => ADP + Phosphate + H+ + UDP-N-acetylmuramoyl-L-alanyl-D-glutamate in the cytosol. UDP-N-acetylmuramoyl-L-alanine:D-glutamate ligase(ADP-forming) (EC 6.3.2.9), encoded by 1590_._208_._peg_._1054.
- ATP + L-Alanine + UDP-MurNAc => ADP + Phosphate + H+ + UDP-N-acetylmuramoyl-L-alanine in the cytosol. UDP-N-acetylmuramate:L-alanine ligase (ADP-forming) (EC 6.3.2.8), no gene assigned.

Genes: 1590_._208_._peg_._1054, 1590_._208_._peg_._777, 1590_._208_._peg_._1064